Steroid hormone biosynthesis in Firmicutes bacterium CAG:110 (metagenomic species pangenome msp_0312)
Subsystem of Gut microbiome atlas model msp_0312, a genome-scale metabolic model of Firmicutes bacterium CAG:110 (metagenomic species pangenome msp_0312). It holds 10 reactions.
The model file names no subsystems; reactions are grouped by the subsystem or pathway that their identifiers have in BiGG, VMH, KEGG or MetaCyc, so a group may be only a fragment of its pathway.

1. Testosterone:NAD+ oxidoreductase (rxn01336), EC 1.1.1.51, 1.1.1.63, 1.1.1.239
   NADH + H+ + Androstenedione → NAD + Testosterone  (cytosol)

2. Testosterone:NADP+ 17-oxidoreductase (rxn01338), EC 1.1.1.51, 1.1.1.64
   NADPH + H+ + Androstenedione → NADP + Testosterone  (cytosol)

3. Estradiol-17beta:NAD+ 17-oxidoreductase (rxn01692), EC 1.1.1.51, 1.1.1.62
   NADH + H+ + Estrone → NAD + Estradiol  (cytosol)

4. Estradiol-17beta:NADP+ 17-oxidoreductase (rxn01693), EC 1.1.1.51, 1.1.1.62
   NADPH + H+ + Estrone → NADP + Estradiol  (cytosol)

5. Androst-5-ene-3beta,17beta-diol:NAD+ oxidoreductase (rxn02446), EC 1.1.1.51
   NADH + H+ + DHA → NAD + Androstenediol  (cytosol)

6. Androst-5-ene-3beta,17beta-diol:NADP+ oxidoreductase (rxn02447), EC 1.1.1.51
   NADPH + H+ + DHA → NADP + Androstenediol  (cytosol)

7. Cortolone:NAD+ oxidoreductase (rxn03301), EC 1.1.1.53
   NADH + H+ + Urocortisone → NAD + Cortolone  (cytosol)

8. Cortol:NAD+ oxidoreductase (rxn03304), EC 1.1.1.53
   NADH + H+ + Urocortisol → NAD + Cortol  (cytosol)

9. 3alpha,20alpha,21-Trihydroxy-5beta-pregnane-11-one:NAD+ (rxn03313), EC 1.1.1.53
   NADH + H+ + 5beta-Pregnane-3alpha,21-diol-11,20-dione → NAD + 3alpha,20alpha,21-Trihydroxy-5beta-pregnane-11-one  (cytosol)

10. Pregnanediol:NAD+ oxidoreductase (rxn03316), EC 1.1.1.53
   NADH + H+ + 3alpha-Hydroxy-5beta-pregnane-20-one → NAD + Diol  (cytosol)